One subsystem of AGORA2 Staphylococcus aureus subsp aureus str JKD6009, a genome-scale metabolic model of Staphylococcus aureus subsp aureus str JKD6009, version 2.01: 33 reactions and 34 genes.

1. 6-phospho-beta-glucosidase, EC 3.2.1.86
   H2O + Salicin 6-phosphate -> 2-(Hydroxymethyl)phenol + D-Glucose 6-phosphate  (cytosol)
   Genes: SA009_RS07445

2. alpha-D-Glucose 6-phosphate ketol-isomerase, EC 5.3.1.9
   D-Glucose 6-phosphate <-> beta-D-glucose 6-phosphate  (cytosol)
   Genes: SA009_RS10775

3. beta-D-Glucose 6-phosphate ketol-isomerase, EC 5.3.1.9
   beta-D-glucose 6-phosphate <-> D-Fructose 6-phosphate  (cytosol)
   Genes: SA009_RS10775

4. Phosphofructokinase, EC 2.7.1.11
   ATP + D-Fructose 6-phosphate -> ADP + D-Fructose 1,6-bisphosphate + H+  (cytosol)
   Genes: 546343.3.2395_22.peg

5. Fructose-Bisphosphate Aldolase, EC 4.1.2.13
   D-Fructose 1,6-bisphosphate <-> Dihydroxyacetone phosphate + Glyceraldehyde 3-phosphate  (cytosol)
   Genes: 546343.3.1684_5.peg or 546343.3.1793_4.peg

6. Triose-Phosphate Isomerase, EC 5.3.1.1
   Dihydroxyacetone phosphate <-> Glyceraldehyde 3-phosphate  (cytosol)
   Genes: 546343.3.2246_45.peg

7. Glyceraldehyde-3-Phosphate Dehydrogenase, EC 1.2.1.12, 1.2.1.59
   Glyceraldehyde 3-phosphate + NAD+ + phosphate <-> 3-Phospho-D-glyceroyl phosphate + H+ + NADH  (cytosol)

8. Acylphosphatase, EC 3.6.1.7
   3-Phospho-D-glyceroyl phosphate + H2O -> 3-Phospho-D-glycerate + H+ + phosphate  (cytosol)
   Genes: SA009_RS03215

9. Phosphoglycerate Kinase, EC 2.7.2.3
   3-Phospho-D-glycerate + ATP <-> 3-Phospho-D-glyceroyl phosphate + ADP  (cytosol)
   Genes: 546343.3.2245_30.peg

10. D-Glyceraldehyde-3-phosphate:NADP+ oxidoreductase(phosphorylating), EC 1.2.1.13, 1.2.1.59
   Glyceraldehyde 3-phosphate + NADP+ + phosphate <-> 3-Phospho-D-glyceroyl phosphate + H+ + NADPH  (cytosol)
   Genes: 546343.3.2628_15.peg or 546343.3.384_12.peg

11. Phosphoglycerate Mutase, EC 5.4.2.1, 5.4.2.11, 5.4.2.12
   D-Glycerate 2-phosphate <-> 3-Phospho-D-glycerate  (cytosol)
   Genes: 546343.3.1335_33.peg or 546343.3.2247_34.peg

12. Fructose-Bisphosphatase, EC 3.1.3.11
   D-Fructose 1,6-bisphosphate + H2O -> D-Fructose 6-phosphate + phosphate  (cytosol)
   Genes: 546343.3.2005_9.peg

13. Glucose-6-Phosphate Isomerase, EC 5.3.1.9
   D-Glucose 6-phosphate <-> D-Fructose 6-phosphate  (cytosol)
   Genes: 546343.3.2161_27.peg

14. Phosphoglucomutase, EC 5.4.2.2, 5.4.2.5, 5.4.2.8
   D-Glucose 1-phosphate <-> D-Glucose 6-phosphate  (cytosol)

15. Salicin 6 phosphate glucohydrolase, EC 3.2.1.86
   H2O + Salicin 6-phosphate -> 2-(Hydroxymethyl)phenol + beta-D-glucose 6-phosphate  (cytosol)
   Genes: SA009_RS07445

16. Arbutin 6-phosphate glucohydrolase, EC 3.2.1.86
   Arbutin 6-phosphate + H2O -> D-Glucose 6-phosphate + Hydroquinone  (cytosol)
   Genes: SA009_RS07445

17. Arbutin 6-phosphate glucohydrolase, EC 3.2.1.86
   Arbutin 6-phosphate + H2O -> beta-D-glucose 6-phosphate + Hydroquinone  (cytosol)
   Genes: SA009_RS07445

18. alcohol dehydrogenase (ethanol), EC 1.1.1.1, 1.1.1.71
   Ethanol + NAD+ <-> Acetaldehyde + H+ + NADH  (cytosol)
   Genes: SA009_RS07940 or SA009_RS03545 or SA009_RS12715

19. Aldehyde Dehydrogenase (Acetaldehyde, NAD), EC 1.2.1.3, 1.2.1.5
   Acetaldehyde + H2O + NAD+ -> Acetate + 2 H+ + NADH  (cytosol)
   Genes: SA009_RS08395 or SA009_RS01925

20. Acetyl Coenzyme A Synthetase, EC 6.2.1.1
   Acetate + ATP + CoA -> Acetyl-CoA + AMP + Diphosphate  (cytosol)
   Genes: SA009_RS12105

21. pyruvate dehydrogenase (dihydrolipoamide) reversible, EC 2.3.1.12
   S-Acetyldihydrolipoamide + CoA <-> Acetyl-CoA + dihydrolipoamide  (cytosol)
   Genes: SA009_RS02590

22. pyruvate dehydrogenase (dihydrolipoamide dehydrogenase), EC 1.8.1.4
   dihydrolipoamide + NAD+ -> H+ + lipoamide + NADH  (cytosol)
   Genes: SA009_RS00335 or SA009_RS02585 or SA009_RS09660

23. Thiamin diphosphate carboxylase
   Acetaldehyde + Thiamine diphosphate <-> Hydroxy ethyl Thiamin diphosphate  (cytosol)
   Genes: SA009_RS03745

24. aldehyde dehydrogenase D glyceraldehyde NAD
   D-Glyceraldehyde + H2O + NAD+ -> D-glycerate + 2 H+ + NADH  (cytosol)
   Genes: SA009_RS08395 or SA009_RS01925

25. 6-phospho-beta-glucosidase, EC 3.2.1.86
   6-Phospho-beta-D-glucosyl-(1,4)-D-glucose + H2O -> D-Glucose 6-phosphate + D-glucose  (cytosol)
   Genes: SA009_RS07445

26. aldose 1-epimerase (glucose), reversible, EC 5.1.3.3
   beta D-glucose <-> D-glucose  (cytosol)
   Genes: SA009_RS06475

27. Hexokinase (D-Glucose:ATP), EC 2.7.1.1, 2.7.1.2
   ATP + D-glucose -> ADP + D-Glucose 6-phosphate + H+  (cytosol)
   Genes: SA009_RS00190

28. Enolase, EC 4.2.1.11
   D-Glycerate 2-phosphate <-> H2O + Phosphoenolpyruvate  (cytosol)
   Genes: 546343.3.2248_3.peg

29. Pyruvate Kinase, EC 2.7.1.40
   ADP + H+ + Phosphoenolpyruvate -> ATP + Pyruvate  (cytosol)
   Genes: 546343.3.2394_36.peg

30. L-Lactate Dehydrogenase, EC 1.1.1.27
   L-lactate + NAD+ <-> H+ + NADH + Pyruvate  (cytosol)
   Genes: SA009_RS08950 or SA009_RS03970

31. fructose-1-phosphate kinase, EC 2.7.1.56
   ATP + D-Fructose 1-phosphate -> ADP + D-Fructose 1,6-bisphosphate + H+  (cytosol)
   Genes: SA009_RS04655 and SA009_RS02680

32. ATPD-glucose 6-phosphotransferase, EC 2.7.1.1
   ATP + beta D-glucose -> ADP + beta-D-glucose 6-phosphate + H+  (cytosol)
   Genes: SA009_RS00190

33. Phosphofructokinase, EC 2.7.1.11
   ATP + D-Tagatose 6-phosphate -> ADP + H+ + D-Tagatose 1,6-biphosphate  (cytosol)
   Genes: (SA009_RS02680 and SA009_RS04655) or SA009_RS11935

Genes: SA009_RS07445, SA009_RS12105, SA009_RS03215, SA009_RS07940, SA009_RS03545, SA009_RS12715, SA009_RS08395, SA009_RS01925, 546343.3.2248_3.peg, 546343.3.1684_5.peg, 546343.3.1793_4.peg, 546343.3.2005_9.peg, SA009_RS04655, SA009_RS02680, SA009_RS10775, SA009_RS06475, 546343.3.2628_15.peg, 546343.3.384_12.peg, SA009_RS00190, SA009_RS08950, SA009_RS03970, SA009_RS02590, SA009_RS00335, SA009_RS02585, SA009_RS09660, 546343.3.2395_22.peg, SA009_RS11935, 546343.3.2161_27.peg, 546343.3.2245_30.peg, 546343.3.1335_33.peg, 546343.3.2247_34.peg, 546343.3.2394_36.peg, SA009_RS03745, 546343.3.2246_45.peg

Subsystem: Glycolysis/gluconeogenesis